Model Exported from COBRA Toolbox (emilpaulitz/PCM): MetaCyc:1,4-dihydroxy-2-naphthoate biosynthesis II (plants)
Organism: an organism or community that the file does not name
10 reactions and 3 genes.

reaction | equation | compartment | EC | gene rule | PMID
4-(2-carboxyphenyl)-4-oxobutanoyl-CoA dehydratase (cyclizing) | 2-Succinylbenzoyl-CoA + 0.448197 prot_standard => H2O, water + 1,4-Dihydroxy-2-naphthoyl-CoA | chloroplast | 4.1.3.36 | - | -
1,4-dihydroxy-2-naphthoyl-CoA hydrolase | H2O, water + 1,4-Dihydroxy-2-naphthoyl-CoA + 0.448197 prot_standard => 4 H+, proton + 1,4-Dihydroxy-2-naphthoate + CoA | chloroplast | 3.1.2.28 | - | -
chorismate hydroxymutase | 2 H+, proton + Chorismate + 2.85024 prot_Q9M9V6 => Isochorismate | chloroplast | 5.4.4.2 | At1g18870 | -
chorismate hydroxymutase (reversible) | Isochorismate + 9.62747 prot_Q9M9V6 => 2 H+, proton + Chorismate | chloroplast | 5.4.4.2 | At1g18870 | -
chorismate hydroxymutase | 2 H+, proton + Chorismate + 2.85887 prot_Q9S7H8 => Isochorismate | chloroplast | 5.4.4.2 | At1g74710 | -
chorismate hydroxymutase (reversible) | Isochorismate + 9.65664 prot_Q9S7H8 => 2 H+, proton + Chorismate | chloroplast | 5.4.4.2 | At1g74710 | -
1,4-dihydroxy-2-naphthoyl-CoA hydrolase (reversible) | 4 H+, proton + 1,4-Dihydroxy-2-naphthoate + CoA + 0.448197 prot_standard => H2O, water + 1,4-Dihydroxy-2-naphthoyl-CoA | chloroplast | 3.1.2.28 | - | -
2-succinyl-5-enolpyruvyl-6-hydroxy-3-cyclohexene-1-carboxylate synthase | alpha-Ketoglutarate, 2-Oxoglutarate + 2 H+, proton + Isochorismate + 1056.57 prot_Q15KI9 => 2-Succinyl-5-enolpyruvyl-6-hydroxy-3-cyclohexene-1-carboxylate + CO2, carbon dioxide | chloroplast | 2.2.1.9 | At1g68890/At1g68900 | -
2-succinyl-6-hydroxy-2,4-cyclohexadiene-1-carboxylate synthase | 2-Succinyl-5-enolpyruvyl-6-hydroxy-3-cyclohexene-1-carboxylate + 0.316337 prot_Q15KI9 => Pyruvate + H+, proton + (1R,6R)-6-Hydroxy-2-succinylcyclohexa-2,4-diene-1-carboxylate | chloroplast | 4.2.99.20 | At1g68890/At1g68900 | -
(1R,6R)-6-hydroxy-2-succinylcyclohexa-2,4-diene-1-carboxylate hydrolyase (2-succinylbenzoate-forming) | (1R,6R)-6-Hydroxy-2-succinylcyclohexa-2,4-diene-1-carboxylate + 0.433019 prot_Q15KI9 => H2O, water + 2-Succinylbenzoate | chloroplast | 4.2.1.113 | At1g68890/At1g68900 | -

Genes: At1g18870, At1g74710, At1g68890/At1g68900